One subsystem of Gut microbiome atlas model msp_0037, a genome-scale metabolic model of Bacteroides salyersiae (metagenomic species pangenome msp_0037): 3 reactions.
The model file names no subsystems; reactions are grouped by the subsystem or pathway that their identifiers have in BiGG, VMH, KEGG or MetaCyc, so a group may be only a fragment of its pathway.

1. 1-Alkyl-2-acetyl-sn-glycero-3-phosphocholine acetohydrolase, EC 3.1.1.47
   H2O + 2-Acetyl-1-alkyl-sn-glycero-3-phosphocholine => Acetate + H+ + 1-Alkyl-sn-glycero-3-phosphocholine  (cytosol)

2. Acetyl-CoA:1-alkyl-sn-glycero-3-phosphate 2-O-acetyltransferase, EC 2.3.1.51
   Acyl-CoA + 1-Alkyl-sn-glycero-3-phosphate => CoA + 2-Acyl-1-alkyl-sn-glycero-3-phosphate  (cytosol)

3. rxn07262, EC 3.1.4.4
   H2O + H+ + Plasmenylethanolamine => Aminoethanol + 2-Acyl-1-(1-alkenyl)-sn-glycero-3-phosphate  (cytosol)

Subsystem: Ether lipid metabolism